One subsystem of Model Exported from COBRA Toolbox (Ampholyt/ppa-yli-comparison), a genome-scale metabolic model of Yarrowia lipolytica CLIB122: 5 reactions and 7 genes.

- ATP + D Fructose 1 phosphate → ADP + D Fructose 1 6 bisphosphate + H in the cytoplasm. fructose 1 phosphate kinase (EC 2.7.1.56), no gene assigned.
- GTP + H + D Mannose 1 phosphate → GDP D mannose + Diphosphate in the cytoplasm. mannose 1 phosphate guanylyltransferase (EC 2.7.7.13), encoded by YALI0E15125g and YALI0C06490g.
- D Mannose 1 phosphate ⇌ D Mannose 6 phosphate in the cytoplasm. phosphomannomutase (EC 5.4.2.8), encoded by YALI0D13112g.
- D Mannose 6 phosphate ⇌ D Fructose 6 phosphate in the cytoplasm. mannose 6 phosphate isomerase (EC 5.3.1.8), encoded by YALI0B18348g.
- ATP + D Fructose 6 phosphate → ADP + D Fructose 2 6 bisphosphate + H in the cytoplasm. 6 phosphofructo 2 kinase (EC 2.7.1.105), encoded by YALI0D21010g or YALI0E17633g or YALI0F27885g.

Genes: YALI0E15125g, YALI0C06490g, YALI0B18348g, YALI0D21010g, YALI0E17633g, YALI0F27885g, YALI0D13112g

Subsystem: Fructose and Mannose Metabolism